Biotin metabolism in Enterococcus faecium Com15
Subsystem of AGORA2 Enterococcus faecium Com15, a genome-scale metabolic model of Enterococcus faecium Com15, version 2.01. It holds 3 reactions and 5 genes.

- Biotin amide + H2O <-> Biotin + Ammonium in the cytosol. Biotin-amide amidohydrolase, encoded by EFWG_RS06455.
- Holocarboxylase (biotin covalent bound to Lys residue of apoC) + ATP + Bicarbonate -> ADP + Carboxybiotin-carboxyl-carrier protein + H+ + phosphate in the cytosol. biotin-carboxyl-carrier-protein:carbon-dioxide ligase (ADP-forming), encoded by (EFWG_RS11405 and EFWG_RS15650 and unknown gene and EFWG_RS11395) or WP_033704975.1.
- Biocytin + H2O -> Biotin + L-lysine in the cytosol. Biotinidase (Biotin) (EC 3.5.1.12), encoded by EFWG_RS06455.